Cardiolipin Biosynthesis CL(i-13:0/i-17:0/a-25:0/i-22:0) (SMP0058612, PW059537)

Organism: Homo sapiens
Category: Disease

Summary
Cardiolipin (CL) is an important component of the inner mitochondrial membrane where it constitutes about 20% of the total lipid composition. It is essential for the optimal function of numerous enzymes that are involved in mitochondrial energy metabolism. (Wikipedia) Cardiolipin biosynthesis occurs mainly in the mitochondria, but there also exists an alternative synthesis route for CDP-diacylglycerol that takes place in the endoplasmic reticulum. This second route may supplement this pathway. All membrane-localized enzymes are coloured dark green in the image. First, dihydroxyacetone phosphate (or glycerone phosphate) from glycolysis is used by the cytosolic enzyme glycerol-3-phosphate dehydrogenase [NAD(+)] to synthesize sn-glycerol 3-phosphate. Second, the mitochondrial outer membrane enzyme glycerol-3-phosphate acyltransferase esterifies an acyl-group to the sn-1 position of sn-glycerol 3-phosphate to form 1-acyl-sn-glycerol 3-phosphate (lysophosphatidic acid or LPA). Third, the enzyme 1-acyl-sn-glycerol-3-phosphate acyltransferase converts LPA into phosphatidic acid (PA or 1,2-diacyl-sn-glycerol 3-phosphate) by esterifying an acyl-group to the sn-2 position of the glycerol backbone. PA is then transferred to the inner mitochondrial membrane to continue cardiolipin synthesis. Fourth, magnesium-dependent phosphatidate cytidylyltransferase catalyzes the conversion of PA into CDP-diacylglycerol. Fifth, CDP-diacylglycerol--glycerol-3-phosphate 3-phosphatidyltransferase synthesizes phosphatidylglycerophosphate (PGP). Sixth, phosphatidylglycerophosphatase and protein-tyrosine phosphatase dephosphorylates PGP to form phosphatidylglycerol (PG). Last, cardiolipin synthase catalyzes the synthesis of cardiolipin by transferring a phosphatidyl group from a second CDP-diacylglycerol to PG. It requires a divalent metal cation cofactor. Newly synthesized cardiolipins undergo remodeling, a process carried out by the enzyme tafazzin. A mutated tafazzin gene disrupts this post-synthetic remodeling and causes Barth syndrome (BTHS), an X-linked human disease (PMID: 16973164). BTHS patients seem to lack acyl specificity and consequently, many potential cardiolipin species can exist (PMID: 16226238).

Reactions
1. NADH + Dihydroxyacetone phosphate + Hydrogen Ion => NAD + Glycerol 3-phosphate; enzyme: Glycerol-3-phosphate dehydrogenase [NAD(+)], cytoplasmic (GPD1)
2. Isotridecanoyl-CoA + Glycerol 3-phosphate => Coenzyme A + LPA(i-13:0/0:0); enzyme: Glycerol-3-phosphate acyltransferase 1, mitochondrial (GPAM)
3. LPA(i-13:0/0:0) + Isoheptadecanoyl-CoA => Coenzyme A + PA(i-13:0/i-17:0); enzyme: 1-acyl-sn-glycerol-3-phosphate acyltransferase epsilon (AGPAT5)
4. Cytidine triphosphate + PA(i-13:0/i-17:0) => CDP-DG(i-13:0/i-17:0) + Pyrophosphate; enzyme: Phosphatidate cytidylyltransferase 2 (CDS2); EC 2.7.7.41
5. CDP-DG(i-13:0/i-17:0) + Glycerol 3-phosphate => Cytidine monophosphate + PGP(i-13:0/i-17:0); enzyme: CDP-diacylglycerol--glycerol-3-phosphate 3-phosphatidyltransferase, mitochondrial (PGS1); EC 2.7.8.5
6. Water + PGP(i-13:0/i-17:0) => PG(i-13:0/i-17:0) + Phosphate; enzyme: Phosphatidylglycerophosphatase and protein-tyrosine phosphatase 1 (PTPMT1)
7. PG(i-13:0/i-17:0) + CDP-DG(a-25:0/i-22:0) => CL(i-13:0/i-17:0/a-25:0/i-22:0) + Cytidine monophosphate; enzyme: Cardiolipin synthase (CRLS1)

Linked pathways
Glycolysis via Dihydroxyacetone phosphate

Proteins
Phosphatidate cytidylyltransferase 2 (CDS2, O95674); Cardiolipin synthase (CRLS1, Q9UJA2); CDP-diacylglycerol--glycerol-3-phosphate 3-phosphatidyltransferase, mitochondrial (PGS1, Q32NB8); Glycerol-3-phosphate acyltransferase 1, mitochondrial (GPAM, Q9HCL2); Glycerol-3-phosphate dehydrogenase [NAD(+)], cytoplasmic (GPD1, P21695); Phosphatidylglycerophosphatase and protein-tyrosine phosphatase 1 (PTPMT1, Q8WUK0); 1-acyl-sn-glycerol-3-phosphate acyltransferase epsilon (AGPAT5, Q9NUQ2)

Metabolites
CDP-DG(a-25:0/i-22:0); CDP-DG(i-13:0/i-17:0); CL(i-13:0/i-17:0/a-25:0/i-22:0); Coenzyme A; Cytidine monophosphate; Cytidine triphosphate; Dihydroxyacetone phosphate; Glycerol 3-phosphate; Hydrogen Ion; Isoheptadecanoyl-CoA; Isotridecanoyl-CoA; LPA(i-13:0/0:0); NAD; NADH; PA(i-13:0/i-17:0); PG(i-13:0/i-17:0); PGP(i-13:0/i-17:0); Phosphate; Pyrophosphate; Water

References
PMID 16678169, PMID 21173190, PMID 22409430, PMID 18238778, PMID 16460752, PMID 24549054, PMID 7772607, PMID 14702039, PMID 17974005